paer (cdanielmachado/carveme): Membrane bioenergetics
Organism: Pseudomonas aeruginosa PAO1
4 reactions and 3 genes.
The model file names no subsystems; reactions are grouped by the subsystem or pathway that their identifiers have in BiGG, VMH, KEGG or MetaCyc, so a group may be only a fragment of its pathway.

reaction | equation | compartment | EC | gene rule | PMID
FMNRy: FMN reductase  NADPH dependent | FMN + H+ + NADPH → NADP+ + Flavin mononucleotide reduced | cytosol | - | - | -
CYTB_B3: Menauinol oxidase  72 protons | 4 H+ [cytosol] + 0.5 O2 [cytosol] + Menaquinol 7 [cytosol] → H2O [cytosol] + 4 H+ [extracellular space] + Menaquinone 7 [cytosol] | several | - | PA0521 | -
NADH4: NADH dehydrogenase  Menaquinone 7  no proton | H+ + NADH + Menaquinone 7 → NAD+ + Menaquinol 7 | cytosol | - | PA2691 | -
NTR3B: Nitrate reductase | 2 H+ [cytosol] + Nitrate [cytosol] + Menaquinol 7 [cytosol] → H2O [cytosol] + Nitrite [cytosol] + 2 H+ [extracellular space] + Menaquinone 7 [cytosol] | several | - | PA3534 | -

Genes: PA0521, PA2691, PA3534